A KEGG organism pathway
Organism: Acinetobacter oleivorans (Prokaryotes > Bacteria > other Gammaproteobacteria > Acinetobacter)
The steps and any description are KEGG's general ones. This genome's genes are matched to them by orthology.

[Reaction sequence 1]
1) Pyruvate => (S)-2-Acetolactate. (S)-2-Acetolactate + CO2 <=> 2 Pyruvate (R00226, EC 2.2.1.6). Catalysed by acetolactate synthase I/II/III large subunit: AOLE_14555, AOLE_16720; acetolactate synthase I/III small subunit: ilvH (AOLE_16715).
2) (S)-2-Acetolactate <=> 3-Hydroxy-3-methyl-2-oxobutanoic acid (R05071, EC 1.1.1.86). Catalysed by ketol-acid reductoisomerase: AOLE_16710.
3) 3-Hydroxy-3-methyl-2-oxobutanoic acid => (R)-2,3-Dihydroxy-3-methylbutanoate. (R)-2,3-Dihydroxy-3-methylbutanoate + NADP+ <=> 3-Hydroxy-3-methyl-2-oxobutanoic acid + NADPH + H+ (R04440, EC 1.1.1.86). Catalysed by ketol-acid reductoisomerase: AOLE_16710.
  Alternative to steps 2-3: (S)-2-Acetolactate => (R)-2,3-Dihydroxy-3-methylbutanoate. (R)-2,3-Dihydroxy-3-methylbutanoate + NADP+ <=> (S)-2-Acetolactate + NADPH + H+ (R04439, EC 1.1.1.86). Catalysed by ketol-acid reductoisomerase: AOLE_16710.
4) (R)-2,3-Dihydroxy-3-methylbutanoate => 3-Methyl-2-oxobutanoic acid. (R)-2,3-Dihydroxy-3-methylbutanoate <=> 3-Methyl-2-oxobutanoic acid + H2O (R04441, EC 4.2.1.9). Catalysed by dihydroxy-acid dehydratase: AOLE_00105.
5) 3-Methyl-2-oxobutanoic acid <=> L-Valine. L-Valine + 2-Oxoglutarate <=> 3-Methyl-2-oxobutanoic acid + L-Glutamate (R01214, EC 2.6.1.42). Catalysed by branched-chain amino acid aminotransferase: AOLE_02705.
6) New starting compound: 2-Oxobutanoate => (S)-2-Aceto-2-hydroxybutanoate. Pyruvate + 2-Oxobutanoate <=> (S)-2-Aceto-2-hydroxybutanoate + CO2 (R08648, EC 2.2.1.6). Catalysed by acetolactate synthase I/II/III large subunit: AOLE_14555, AOLE_16720; acetolactate synthase I/III small subunit: ilvH.
7) (S)-2-Aceto-2-hydroxybutanoate <=> (R)-3-Hydroxy-3-methyl-2-oxopentanoate (R05069, EC 1.1.1.86). Catalysed by ketol-acid reductoisomerase: AOLE_16710.
8) (R)-3-Hydroxy-3-methyl-2-oxopentanoate => (R)-2,3-Dihydroxy-3-methylpentanoate. (R)-2,3-Dihydroxy-3-methylpentanoate + NADP+ <=> (R)-3-Hydroxy-3-methyl-2-oxopentanoate + NADPH + H+ (R05068, EC 1.1.1.86). Catalysed by ketol-acid reductoisomerase: AOLE_16710.
9) (R)-2,3-Dihydroxy-3-methylpentanoate => (S)-3-Methyl-2-oxopentanoic acid. (R)-2,3-Dihydroxy-3-methylpentanoate <=> (S)-3-Methyl-2-oxopentanoic acid + H2O (R05070, EC 4.2.1.9). Catalysed by dihydroxy-acid dehydratase: AOLE_00105.
10) (S)-3-Methyl-2-oxopentanoic acid <=> L-Isoleucine. L-Isoleucine + 2-Oxoglutarate <=> (S)-3-Methyl-2-oxopentanoic acid + L-Glutamate (R02199, EC 2.6.1.42). Catalysed by branched-chain amino acid aminotransferase: AOLE_02705.

[Reaction sequence 2]
1) L-Aspartate => 4-Phospho-L-aspartate. ATP + L-Aspartate <=> ADP + 4-Phospho-L-aspartate (R00480, EC 2.7.2.4). Catalysed by aspartate kinase: AOLE_13565.
2) 4-Phospho-L-aspartate => L-Aspartate 4-semialdehyde. L-Aspartate 4-semialdehyde + Orthophosphate + NADP+ <=> 4-Phospho-L-aspartate + NADPH + H+ (R02291, EC 1.2.1.11). Catalysed by aspartate-semialdehyde dehydrogenase: AOLE_17290.
3) L-Aspartate 4-semialdehyde => (2S,4S)-4-Hydroxy-2,3,4,5-tetrahydrodipicolinate. L-Aspartate 4-semialdehyde + Pyruvate <=> (2S,4S)-4-Hydroxy-2,3,4,5-tetrahydrodipicolinate + H2O (R10147, EC 4.3.3.7). Catalysed by 4-hydroxy-tetrahydrodipicolinate synthase: AOLE_00275, AOLE_14810, AOLE_18340.
4) (2S,4S)-4-Hydroxy-2,3,4,5-tetrahydrodipicolinate => 2,3,4,5-Tetrahydrodipicolinate. 2,3,4,5-Tetrahydrodipicolinate + NAD+ + H2O <=> (2S,4S)-4-Hydroxy-2,3,4,5-tetrahydrodipicolinate + NADH + H+ (R04198, EC 1.17.1.8). Catalysed by 4-hydroxy-tetrahydrodipicolinate reductase: AOLE_00165. Alternatively: 2,3,4,5-Tetrahydrodipicolinate + NADP+ + H2O <=> (2S,4S)-4-Hydroxy-2,3,4,5-tetrahydrodipicolinate + NADPH + H+ (R04199, EC 1.17.1.8). Catalysed by 4-hydroxy-tetrahydrodipicolinate reductase: AOLE_00165.
5) 2,3,4,5-Tetrahydrodipicolinate => N-Succinyl-2-L-amino-6-oxoheptanedioate. Succinyl-CoA + 2,3,4,5-Tetrahydrodipicolinate + H2O <=> CoA + N-Succinyl-2-L-amino-6-oxoheptanedioate (R04365, EC 2.3.1.117). Catalysed by 2,3,4,5-tetrahydropyridine-2,6-dicarboxylate N-succinyltransferase: dapD (AOLE_04475).
6) N-Succinyl-2-L-amino-6-oxoheptanedioate => N-Succinyl-LL-2,6-diaminoheptanedioate. N-Succinyl-LL-2,6-diaminoheptanedioate + 2-Oxoglutarate <=> N-Succinyl-2-L-amino-6-oxoheptanedioate + L-Glutamate (R04475, EC 2.6.1.17). Catalysed by acetylornithine/N-succinyldiaminopimelate aminotransferase: AOLE_08125; N-succinyldiaminopimelate aminotransferase: AOLE_11320.
7) N-Succinyl-LL-2,6-diaminoheptanedioate => LL-2,6-Diaminoheptanedioate. N-Succinyl-LL-2,6-diaminoheptanedioate + H2O <=> Succinate + LL-2,6-Diaminoheptanedioate (R02734, EC 3.5.1.18). Catalysed by succinyl-diaminopimelate desuccinylase: AOLE_03175.
8) LL-2,6-Diaminoheptanedioate <=> meso-2,6-Diaminoheptanedioate (R02735, EC 5.1.1.7). Catalysed by diaminopimelate epimerase: dapF (AOLE_04150).
9) meso-2,6-Diaminoheptanedioate => L-Lysine. meso-2,6-Diaminoheptanedioate <=> L-Lysine + CO2 (R00451, EC 4.1.1.20). Catalysed by diaminopimelate decarboxylase: AOLE_04145.

[Reaction sequence 3]
1) Phosphoenolpyruvate + D-Erythrose 4-phosphate => 2-Dehydro-3-deoxy-D-arabino-heptonate 7-phosphate. Phosphoenolpyruvate + D-Erythrose 4-phosphate + H2O <=> 2-Dehydro-3-deoxy-D-arabino-heptonate 7-phosphate + Orthophosphate (R01826, EC 2.5.1.54). Catalysed by 3-deoxy-7-phosphoheptulonate synthase: AOLE_08290, AOLE_10480.
2) 2-Dehydro-3-deoxy-D-arabino-heptonate 7-phosphate => 3-Dehydroquinate. 2-Dehydro-3-deoxy-D-arabino-heptonate 7-phosphate <=> 3-Dehydroquinate + Orthophosphate (R03083, EC 4.2.3.4). Catalysed by 3-dehydroquinate synthase: aroB (AOLE_01505).
3) 3-Dehydroquinate => 3-Dehydroshikimate. 3-Dehydroquinate <=> 3-Dehydroshikimate + H2O (R03084, EC 4.2.1.10). Catalysed by 3-dehydroquinate dehydratase I: aroD (AOLE_08435); 3-dehydroquinate dehydratase II: AOLE_07080.
4) 3-Dehydroshikimate => Shikimate. Shikimate + NADP+ <=> 3-Dehydroshikimate + NADPH + H+ (R02413, EC 1.1.1.25). Catalysed by shikimate dehydrogenase: aroE (AOLE_01940).
5) Shikimate => Shikimate 3-phosphate. ATP + Shikimate <=> ADP + Shikimate 3-phosphate (R02412, EC 2.7.1.71). Catalysed by shikimate kinase: aroK (AOLE_01500).
6) Shikimate 3-phosphate => 5-O-(1-Carboxyvinyl)-3-phosphoshikimate. Phosphoenolpyruvate + Shikimate 3-phosphate <=> Orthophosphate + 5-O-(1-Carboxyvinyl)-3-phosphoshikimate (R03460, EC 2.5.1.19). Catalysed by cyclohexadieny/prephenate dehydrogenase / 3-phosphoshikimate 1-carboxyvinyltransferase: AOLE_05655.
7) 5-O-(1-Carboxyvinyl)-3-phosphoshikimate => Chorismate. 5-O-(1-Carboxyvinyl)-3-phosphoshikimate <=> Chorismate + Orthophosphate (R01714, EC 4.2.3.5). Catalysed by chorismate synthase: AOLE_10290.

[Reaction sequence 4 (genes listed for only part of it)]
1) 5-Phospho-alpha-D-ribose 1-diphosphate => 1-(5-Phospho-D-ribosyl)-ATP. 1-(5-Phospho-D-ribosyl)-ATP + Diphosphate <=> ATP + 5-Phospho-alpha-D-ribose 1-diphosphate (R01071, EC 2.4.2.17). Catalysed by ATP phosphoribosyltransferase: hisG (AOLE_16320); ATP phosphoribosyltransferase regulatory subunit: AOLE_13545.
2) 1-(5-Phospho-D-ribosyl)-ATP => Phosphoribosyl-AMP. 1-(5-Phospho-D-ribosyl)-ATP + H2O <=> Phosphoribosyl-AMP + Diphosphate (R04035, EC 3.6.1.31). Catalysed by phosphoribosyl-AMP cyclohydrolase / phosphoribosyl-ATP pyrophosphohydrolase: AOLE_17700.
3) Phosphoribosyl-AMP => 5-(5-Phospho-D-ribosylaminoformimino)-1-(5-phosphoribosyl)-imidazole-4-carboxamide. Phosphoribosyl-AMP + H2O <=> 5-(5-Phospho-D-ribosylaminoformimino)-1-(5-phosphoribosyl)-imidazole-4-carboxamide (R04037, EC 3.5.4.19). Catalysed by phosphoribosyl-AMP cyclohydrolase / phosphoribosyl-ATP pyrophosphohydrolase: AOLE_17700.
4) 5-(5-Phospho-D-ribosylaminoformimino)-1-(5-phosphoribosyl)-imidazole-4-carboxamide <=> N-(5'-Phospho-D-1'-ribulosylformimino)-5-amino-1-(5''-phospho-D-ribosyl)-4-imidazolecarboxamide (R04640, EC 5.3.1.16). Catalysed by phosphoribosylformimino-5-aminoimidazole carboxamide ribotide isomerase: AOLE_01260.
5) N-(5'-Phospho-D-1'-ribulosylformimino)-5-amino-1-(5''-phospho-D-ribosyl)-4-imidazolecarboxamide => D-erythro-1-(Imidazol-4-yl)glycerol 3-phosphate. N-(5'-Phospho-D-1'-ribulosylformimino)-5-amino-1-(5''-phospho-D-ribosyl)-4-imidazolecarboxamide + L-Glutamine <=> D-erythro-1-(Imidazol-4-yl)glycerol 3-phosphate + 1-(5'-Phosphoribosyl)-5-amino-4-imidazolecarboxamide + L-Glutamate (R04558, EC 4.3.2.10). Catalysed by imidazole glycerol-phosphate synthase subunit HisF: AOLE_01215; imidazole glycerol-phosphate synthase subunit HisH: hisH (AOLE_01275).
6) D-erythro-1-(Imidazol-4-yl)glycerol 3-phosphate => 3-(Imidazol-4-yl)-2-oxopropyl phosphate. D-erythro-1-(Imidazol-4-yl)glycerol 3-phosphate <=> 3-(Imidazol-4-yl)-2-oxopropyl phosphate + H2O (R03457, EC 4.2.1.19). Catalysed by imidazoleglycerol-phosphate dehydratase: hisB (AOLE_01280).
7) 3-(Imidazol-4-yl)-2-oxopropyl phosphate => L-Histidinol phosphate. L-Histidinol phosphate + 2-Oxoglutarate <=> 3-(Imidazol-4-yl)-2-oxopropyl phosphate + L-Glutamate (R03243, EC 2.6.1.9). Catalysed by histidinol-phosphate aminotransferase: AOLE_16310.
8) L-Histidinol phosphate => L-Histidinol. Reaction R03013. No gene is listed for this step.
9) L-Histidinol => L-Histidinal. L-Histidinol + NAD+ <=> L-Histidinal + NADH + H+ (R03012, EC 1.1.1.23). Catalysed by histidinol dehydrogenase: hisD (AOLE_16315).
10) L-Histidinal => L-Histidine. L-Histidinal + H2O + NAD+ <=> L-Histidine + NADH + H+ (R01163, EC 1.1.1.23). Catalysed by histidinol dehydrogenase: hisD.

[Reaction sequence 5]
1) Chorismate => Anthranilate. Chorismate + Ammonia <=> Anthranilate + Pyruvate + H2O (R00985, EC 4.1.3.27). Catalysed by anthranilate synthase component I: AOLE_18040; anthranilate synthase component II: AOLE_05260. Alternatively: Chorismate + L-Glutamine <=> Anthranilate + Pyruvate + L-Glutamate (R00986, EC 4.1.3.27). Catalysed by anthranilate synthase component I: AOLE_18040; anthranilate synthase component II: AOLE_05260.
2) Anthranilate => N-(5-Phospho-D-ribosyl)anthranilate. N-(5-Phospho-D-ribosyl)anthranilate + Diphosphate <=> Anthranilate + 5-Phospho-alpha-D-ribose 1-diphosphate (R01073, EC 2.4.2.18). Catalysed by anthranilate phosphoribosyltransferase: trpD (AOLE_05255).
3) N-(5-Phospho-D-ribosyl)anthranilate <=> 1-(2-Carboxyphenylamino)-1-deoxy-D-ribulose 5-phosphate (R03509, EC 5.3.1.24). Catalysed by phosphoribosylanthranilate isomerase: AOLE_02855.
4) 1-(2-Carboxyphenylamino)-1-deoxy-D-ribulose 5-phosphate => Indoleglycerol phosphate. 1-(2-Carboxyphenylamino)-1-deoxy-D-ribulose 5-phosphate <=> Indoleglycerol phosphate + CO2 + H2O (R03508, EC 4.1.1.48). Catalysed by indole-3-glycerol phosphate synthase: trpC (AOLE_05250).
5) Indoleglycerol phosphate => L-Tryptophan. L-Serine + Indoleglycerol phosphate <=> L-Tryptophan + D-Glyceraldehyde 3-phosphate + H2O (R02722, EC 4.2.1.20). Catalysed by tryptophan synthase alpha chain: trpA (AOLE_02885); tryptophan synthase beta chain: AOLE_02860, AOLE_10300.

[Reaction sequence 6]
1) L-Aspartate => 4-Phospho-L-aspartate. Reaction R00480 (AOLE_13565), as in step 1 of reaction sequence 2.
2) 4-Phospho-L-aspartate => L-Aspartate 4-semialdehyde. Reaction R02291 (AOLE_17290), as in step 2 of reaction sequence 2.
3) L-Aspartate 4-semialdehyde => L-Homoserine. L-Homoserine + NAD+ <=> L-Aspartate 4-semialdehyde + NADH + H+ (R01773, EC 1.1.1.3). Catalysed by homoserine dehydrogenase: AOLE_10205, AOLE_18210. Alternatively: L-Homoserine + NADP+ <=> L-Aspartate 4-semialdehyde + NADPH + H+ (R01775, EC 1.1.1.3). Catalysed by homoserine dehydrogenase: AOLE_10205, AOLE_18210.
4) L-Homoserine => O-Phospho-L-homoserine. ATP + L-Homoserine <=> ADP + O-Phospho-L-homoserine (R01771, EC 2.7.1.39). Catalysed by phosphoserine / homoserine phosphotransferase: thrH (AOLE_03335); homoserine kinase type II: AOLE_01220.
5) O-Phospho-L-homoserine => L-Threonine. O-Phospho-L-homoserine + H2O <=> L-Threonine + Orthophosphate (R01466, EC 4.2.3.1). Catalysed by threonine synthase: AOLE_18215.

[Reaction sequence 7]
1) L-Glutamate => N-Acetyl-L-glutamate. Acetyl-CoA + L-Glutamate <=> CoA + N-Acetyl-L-glutamate (R00259, EC 2.3.1.1). Catalysed by glutamate N-acetyltransferase / amino-acid N-acetyltransferase: argJ (AOLE_16190); amino-acid N-acetyltransferase: AOLE_19250.
2) N-Acetyl-L-glutamate => N-Acetyl-L-glutamate 5-phosphate. ATP + N-Acetyl-L-glutamate <=> ADP + N-Acetyl-L-glutamate 5-phosphate (R02649, EC 2.7.2.8). Catalysed by acetylglutamate kinase: AOLE_15270.
3) N-Acetyl-L-glutamate 5-phosphate => N-Acetyl-L-glutamate 5-semialdehyde. N-Acetyl-L-glutamate 5-semialdehyde + Orthophosphate + NADP+ <=> N-Acetyl-L-glutamate 5-phosphate + NADPH + H+ (R03443, EC 1.2.1.38). Catalysed by N-acetyl-gamma-glutamyl-phosphate reductase: argC (AOLE_08265).
4) N-Acetyl-L-glutamate 5-semialdehyde => N-Acetylornithine. N-Acetylornithine + 2-Oxoglutarate <=> N-Acetyl-L-glutamate 5-semialdehyde + L-Glutamate (R02283, EC 2.6.1.11). Catalysed by acetylornithine/N-succinyldiaminopimelate aminotransferase: AOLE_08125.
5) N-Acetylornithine => L-Ornithine. N-Acetylornithine + L-Glutamate <=> L-Ornithine + N-Acetyl-L-glutamate (R02282, EC 2.3.1.35). Catalysed by glutamate N-acetyltransferase / amino-acid N-acetyltransferase: argJ.

[Reaction sequence 8]
1) D-Fructose 6-phosphate + D-Glyceraldehyde 3-phosphate <=> D-Erythrose 4-phosphate + D-Xylulose 5-phosphate (R01067, EC 2.2.1.1). Catalysed by transketolase: AOLE_11045, AOLE_14490, AOLE_14495.
2) D-Erythrose 4-phosphate + D-Fructose 6-phosphate <=> Sedoheptulose 7-phosphate + D-Glyceraldehyde 3-phosphate. Sedoheptulose 7-phosphate + D-Glyceraldehyde 3-phosphate <=> D-Erythrose 4-phosphate + D-Fructose 6-phosphate (R08575, EC 2.2.1.2). Catalysed by transaldolase: AOLE_06900.
3) Sedoheptulose 7-phosphate + D-Glyceraldehyde 3-phosphate <=> D-Ribose 5-phosphate + D-Xylulose 5-phosphate (R01641, EC 2.2.1.1). Catalysed by transketolase: AOLE_11045, AOLE_14490, AOLE_14495.
4) D-Xylulose 5-phosphate <=> D-Ribulose 5-phosphate. D-Ribulose 5-phosphate <=> D-Xylulose 5-phosphate (R01529, EC 5.1.3.1). Catalysed by ribulose-phosphate 3-epimerase: AOLE_16230.
5) D-Ribulose 5-phosphate <=> D-Ribose 5-phosphate. D-Ribose 5-phosphate <=> D-Ribulose 5-phosphate (R01056, EC 5.3.1.6). Catalysed by ribose 5-phosphate isomerase A: AOLE_08250.

[Reaction sequence 9]
1) 3-Phospho-D-glycerate <=> 3-Phosphonooxypyruvate. 3-Phospho-D-glycerate + NAD+ <=> 3-Phosphonooxypyruvate + NADH + H+ (R01513, EC 1.1.1.95). Catalysed by D-3-phosphoglycerate dehydrogenase / 2-oxoglutarate reductase: AOLE_01695, AOLE_09035.
2) 3-Phosphonooxypyruvate <=> O-Phospho-L-serine. O-Phospho-L-serine + 2-Oxoglutarate <=> 3-Phosphonooxypyruvate + L-Glutamate (R04173, EC 2.6.1.52). Catalysed by phosphoserine aminotransferase: AOLE_04240.
3) O-Phospho-L-serine => L-Serine. O-Phospho-L-serine + H2O <=> L-Serine + Orthophosphate (R00582, EC 3.1.3.3). Catalysed by phosphoserine phosphatase: AOLE_00450; phosphoserine / homoserine phosphotransferase: thrH.

[Reaction sequence 10]
1) Chorismate <=> Prephenate (R01715, EC 5.4.99.5). Catalysed by chorismate mutase: AOLE_06745; chorismate mutase / prephenate dehydratase: AOLE_05650.
2) Prephenate => Phenylpyruvate. Prephenate <=> Phenylpyruvate + H2O + CO2 (R01373, EC 4.2.1.51). Catalysed by chorismate mutase / prephenate dehydratase: AOLE_05650.
3) Phenylpyruvate => L-Phenylalanine. L-Phenylalanine + 2-Oxoglutarate <=> Phenylpyruvate + L-Glutamate (R00694, EC 2.6.1.1, 2.6.1.57, 2.6.1.9). Catalysed by aspartate aminotransferase: AOLE_04615, AOLE_15980; histidinol-phosphate aminotransferase: AOLE_16310; aromatic-amino-acid transaminase: AOLE_19015.

[Reaction sequence 11]
1) Chorismate => Prephenate. Reaction R01715 (AOLE_06745, AOLE_05650), as in step 1 of reaction sequence 10.
2) Prephenate => L-Arogenate. Oxaloacetate + L-Arogenate <=> L-Aspartate + Prephenate (R01731, EC 2.6.1.57). Catalysed by aromatic-amino-acid transaminase: AOLE_19015.
3) L-Arogenate => L-Tyrosine. L-Arogenate + NAD+ <=> L-Tyrosine + CO2 + NADH + H+ (R00732, EC 1.3.1.43). Catalysed by cyclohexadieny/prephenate dehydrogenase / 3-phosphoshikimate 1-carboxyvinyltransferase: AOLE_05655.

[Reaction sequence 12]
1) Oxaloacetate + Acetyl-CoA => Citrate. Citrate + CoA <=> Acetyl-CoA + H2O + Oxaloacetate (R00351, EC 2.3.3.1, 2.3.3.5). Catalysed by citrate synthase: AOLE_03680; 2-methylcitrate synthase: AOLE_19000.
2) Citrate => Isocitrate. Citrate <=> cis-Aconitate + H2O (R01325, EC 4.2.1.3). Catalysed by aconitate hydratase: AOLE_16670; aconitate hydratase 2 / 2-methylisocitrate dehydratase: AOLE_06510. Then: Isocitrate <=> cis-Aconitate + H2O (R01900, EC 4.2.1.3). Catalysed by aconitate hydratase: AOLE_16670; aconitate hydratase 2 / 2-methylisocitrate dehydratase: AOLE_06510. Alternatively: Citrate <=> Isocitrate (R01324, EC 4.2.1.3). Catalysed by aconitate hydratase: AOLE_16670; aconitate hydratase 2 / 2-methylisocitrate dehydratase: AOLE_06510.
3) Isocitrate => 2-Oxoglutarate. Isocitrate + NADP+ <=> Oxalosuccinate + NADPH + H+ (R01899, EC 1.1.1.42). Catalysed by isocitrate dehydrogenase: AOLE_04755, AOLE_04765. Then: Oxalosuccinate <=> 2-Oxoglutarate + CO2 (R00268, EC 1.1.1.42). Catalysed by isocitrate dehydrogenase: AOLE_04755, AOLE_04765. Alternatively: Isocitrate + NADP+ <=> 2-Oxoglutarate + CO2 + NADPH + H+ (R00267, EC 1.1.1.42). Catalysed by isocitrate dehydrogenase: AOLE_04755, AOLE_04765.

[Reaction sequence 13]
1) L-Glutamate => L-Glutamyl 5-phosphate. ATP + L-Glutamate <=> ADP + L-Glutamyl 5-phosphate (R00239, EC 2.7.2.11). Catalysed by glutamate 5-kinase: AOLE_04670.
2) L-Glutamyl 5-phosphate => L-Glutamate 5-semialdehyde. L-Glutamate 5-semialdehyde + Orthophosphate + NADP+ <=> L-Glutamyl 5-phosphate + NADPH + H+ (R03313, EC 1.2.1.41). Catalysed by glutamate-5-semialdehyde dehydrogenase: proA (AOLE_16975).
3) L-Glutamate 5-semialdehyde => (S)-1-Pyrroline-5-carboxylate. L-Glutamate 5-semialdehyde <=> (S)-1-Pyrroline-5-carboxylate + H2O (R03314). Non-enzymatic.
4) (S)-1-Pyrroline-5-carboxylate => L-Proline. L-Proline + NADP+ <=> (S)-1-Pyrroline-5-carboxylate + NADPH + H+ (R01251, EC 1.5.1.2). Catalysed by pyrroline-5-carboxylate reductase: AOLE_13190, AOLE_16410.

[Reaction sequence 14]
1) Carbamoyl phosphate + L-Ornithine => L-Citrulline. Carbamoyl phosphate + L-Ornithine <=> Orthophosphate + L-Citrulline (R01398, EC 2.1.3.3). Catalysed by ornithine carbamoyltransferase: AOLE_07280.
2) L-Citrulline + L-Aspartate => N-(L-Arginino)succinate. ATP + L-Citrulline + L-Aspartate <=> AMP + Diphosphate + N-(L-Arginino)succinate (R01954, EC 6.3.4.5). Catalysed by argininosuccinate synthase: AOLE_14010.
3) N-(L-Arginino)succinate => L-Arginine + Fumarate. N-(L-Arginino)succinate <=> Fumarate + L-Arginine (R01086, EC 4.3.2.1). Catalysed by argininosuccinate lyase: AOLE_18110.

[Reaction sequence 15]
1) L-Serine => O-Acetyl-L-serine. L-Serine + Acetyl-CoA <=> O-Acetyl-L-serine + CoA (R00586, EC 2.3.1.30). Catalysed by serine O-acetyltransferase: AOLE_11370, AOLE_11645.
2) O-Acetyl-L-serine + Hydrogen sulfide => L-Cysteine. O-Acetyl-L-serine + Hydrogen sulfide <=> L-Cysteine + Acetate (R00897, EC 2.5.1.47). Catalysed by cysteine synthase: AOLE_18470.

[Reaction sequence 16 (genes listed for only part of it)]
1) L-Aspartate => 4-Phospho-L-aspartate. Reaction R00480 (AOLE_13565), as in step 1 of reaction sequence 2.
2) 4-Phospho-L-aspartate => L-Aspartate 4-semialdehyde. Reaction R02291 (AOLE_17290), as in step 2 of reaction sequence 2.
3) L-Aspartate 4-semialdehyde => L-Homoserine. Reaction R01773 (AOLE_10205, AOLE_18210), as in step 3 of reaction sequence 6. Alternatively: Reaction R01775 (AOLE_10205, AOLE_18210), as in step 3 of reaction sequence 6.
4) L-Homoserine => O-Succinyl-L-homoserine. Succinyl-CoA + L-Homoserine <=> CoA + O-Succinyl-L-homoserine (R01777, EC 2.3.1.46). Catalysed by homoserine O-acetyltransferase/O-succinyltransferase: metX (AOLE_17055).
5) O-Succinyl-L-homoserine => L-Cystathionine. Reaction R03260. No gene is listed for this step.
6) From the product of step 3: L-Homoserine => O-Phospho-L-homoserine. Reaction R01771 (thrH, AOLE_01220), as in step 4 of reaction sequence 6.
7) O-Phospho-L-homoserine => L-Cystathionine. Reaction R13363. No gene is listed for this step.
8) L-Cystathionine => L-Homocysteine. L-Cystathionine + H2O <=> L-Homocysteine + Ammonia + Pyruvate (R01286, EC 4.4.1.13). Catalysed by cysteine-S-conjugate beta-lyase: AOLE_02075.
9) L-Homocysteine => L-Methionine. 5-Methyltetrahydrofolate + L-Homocysteine <=> Tetrahydrofolate + L-Methionine (R00946, EC 2.1.1.13). Catalysed by 5-methyltetrahydrofolate--homocysteine methyltransferase: metH (AOLE_14480). Alternatively: 5-Methyltetrahydropteroyltri-L-glutamate + L-Homocysteine <=> Tetrahydropteroyltri-L-glutamate + L-Methionine (R04405, EC 2.1.1.14). Catalysed by 5-methyltetrahydropteroyltriglutamate--homocysteine methyltransferase: AOLE_16070.

[Reaction sequence 17 (genes listed for only part of it)]
1) Glycerone phosphate <=> D-Glyceraldehyde 3-phosphate. D-Glyceraldehyde 3-phosphate <=> Glycerone phosphate (R01015, EC 5.3.1.1). Catalysed by triosephosphate isomerase (TIM): tpiA (AOLE_17775).
2) D-Glyceraldehyde 3-phosphate <=> 3-Phospho-D-glyceroyl phosphate. D-Glyceraldehyde 3-phosphate + Orthophosphate + NAD+ <=> 3-Phospho-D-glyceroyl phosphate + NADH + H+ (R01061, EC 1.2.1.12). Catalysed by glyceraldehyde 3-phosphate dehydrogenase (phosphorylating): AOLE_04650, AOLE_13555.
3) 3-Phospho-D-glyceroyl phosphate <=> 3-Phospho-D-glycerate. ATP + 3-Phospho-D-glycerate <=> ADP + 3-Phospho-D-glyceroyl phosphate (R01512, EC 2.7.2.3). Catalysed by phosphoglycerate kinase: pgk (AOLE_10925).
4) 3-Phospho-D-glycerate <=> 2-Phospho-D-glycerate. 2-Phospho-D-glycerate <=> 3-Phospho-D-glycerate (R01518, EC 5.4.2.12). Catalysed by 2,3-bisphosphoglycerate-independent phosphoglycerate mutase: AOLE_18245.
5) 2-Phospho-D-glycerate <=> Phosphoenolpyruvate. 2-Phospho-D-glycerate <=> Phosphoenolpyruvate + H2O (R00658, EC 4.2.1.11). Catalysed by enolase 1/2/3: eno (AOLE_08350).
6) Phosphoenolpyruvate => Pyruvate. Reaction R00200. No gene is listed for this step.

[Reaction sequence 18]
1) Chorismate => Prephenate. Reaction R01715 (AOLE_06745, AOLE_05650), as in step 1 of reaction sequence 10.
2) Prephenate => 3-(4-Hydroxyphenyl)pyruvate. Prephenate + NAD+ <=> 3-(4-Hydroxyphenyl)pyruvate + CO2 + NADH + H+ (R01728, EC 1.3.1.12). Catalysed by cyclohexadieny/prephenate dehydrogenase / 3-phosphoshikimate 1-carboxyvinyltransferase: AOLE_05655.
3) 3-(4-Hydroxyphenyl)pyruvate => L-Tyrosine. L-Tyrosine + 2-Oxoglutarate <=> 3-(4-Hydroxyphenyl)pyruvate + L-Glutamate (R00734, EC 2.6.1.1, 2.6.1.57, 2.6.1.9). Catalysed by aspartate aminotransferase: AOLE_04615, AOLE_15980; histidinol-phosphate aminotransferase: AOLE_16310; aromatic-amino-acid transaminase: AOLE_19015.

[Reaction sequence 19 (genes listed for only part of it)]
1) Pyruvate => (R)-2-Methylmalate. Reaction R07399. No gene is listed for this step.
2) (R)-2-Methylmalate => 2-Methylmaleate. (R)-2-Methylmalate <=> 2-Methylmaleate + H2O (R03896, EC 4.2.1.35). Catalysed by 3-isopropylmalate/(R)-2-methylmalate dehydratase large subunit: AOLE_17350; 3-isopropylmalate/(R)-2-methylmalate dehydratase small subunit: leuD (AOLE_17345).
3) 2-Methylmaleate => D-erythro-3-Methylmalate. 2-Methylmaleate + H2O <=> D-erythro-3-Methylmalate (R03898, EC 4.2.1.35). Catalysed by 3-isopropylmalate/(R)-2-methylmalate dehydratase large subunit: AOLE_17350; 3-isopropylmalate/(R)-2-methylmalate dehydratase small subunit: leuD.
4) D-erythro-3-Methylmalate => 2-Oxobutanoate. 2-Oxobutanoate + CO2 + NADH + H+ <=> D-erythro-3-Methylmalate + NAD+ (R00994, EC 1.1.1.85). Catalysed by 3-isopropylmalate dehydrogenase: AOLE_17335.

[Further reactions]
  L-Threonine => 2-Oxobutanoate. L-Threonine <=> 2-Oxobutanoate + Ammonia (R00996, EC 4.3.1.19). Catalysed by threonine dehydratase: AOLE_03245, AOLE_08245.
  L-Methionine => S-Adenosyl-L-methionine. Orthophosphate + Diphosphate + S-Adenosyl-L-methionine <=> ATP + L-Methionine + H2O (R00177, EC 2.5.1.6). Catalysed by S-adenosylmethionine synthetase: AOLE_11050.
  S-Adenosyl-L-homocysteine => S-Ribosyl-L-homocysteine. S-Adenosyl-L-homocysteine + H2O <=> S-Ribosyl-L-homocysteine + Adenine (R00194, EC 3.2.2.9). Catalysed by adenosylhomocysteine nucleosidase: AOLE_15755, AOLE_19285.
  D-Fructose 1,6-bisphosphate <=> D-Glyceraldehyde 3-phosphate. D-Fructose 1,6-bisphosphate <=> Glycerone phosphate + D-Glyceraldehyde 3-phosphate (R01068, EC 4.1.2.13). Catalysed by fructose-bisphosphate aldolase, class II: AOLE_10915.
  L-Arogenate => L-Phenylalanine. L-Arogenate <=> L-Phenylalanine + H2O + CO2 (R00691, EC 4.2.1.51). Catalysed by chorismate mutase / prephenate dehydratase: AOLE_05650.
  D-Ribose 5-phosphate => 5-Phospho-alpha-D-ribose 1-diphosphate. ATP + D-Ribose 5-phosphate <=> AMP + 5-Phospho-alpha-D-ribose 1-diphosphate (R01049, EC 2.7.6.1). Catalysed by ribose-phosphate pyrophosphokinase: AOLE_09235, AOLE_15520.
  L-Aspartate 4-semialdehyde => L-2,4-Diaminobutanoate. L-Glutamate + L-Aspartate 4-semialdehyde <=> 2-Oxoglutarate + L-2,4-Diaminobutanoate (R06977, EC 2.6.1.76). Catalysed by diaminobutyrate-2-oxoglutarate transaminase: AOLE_04880.
  3-Methyl-2-oxobutanoic acid => alpha-Isopropylmalate. alpha-Isopropylmalate + CoA <=> Acetyl-CoA + 3-Methyl-2-oxobutanoic acid + H2O (R01213, EC 2.3.3.13). Catalysed by 2-isopropylmalate synthase: AOLE_17050.
  alpha-Isopropylmalate => (2R,3S)-3-Isopropylmalate. (2R,3S)-3-Isopropylmalate <=> alpha-Isopropylmalate (R10170, EC 4.2.1.33). Catalysed by 3-isopropylmalate/(R)-2-methylmalate dehydratase large subunit: AOLE_17350; 3-isopropylmalate/(R)-2-methylmalate dehydratase small subunit: leuD.
  (2R,3S)-3-Isopropylmalate => 4-Methyl-2-oxopentanoate. (2R,3S)-3-Isopropylmalate + NAD+ <=> 4-Methyl-2-oxopentanoate + CO2 + NADH + H+ (R10052, EC 1.1.1.85). Catalysed by 3-isopropylmalate dehydrogenase: AOLE_17335.
  L-Aspartate <=> Oxaloacetate. L-Aspartate + 2-Oxoglutarate <=> Oxaloacetate + L-Glutamate (R00355, EC 2.6.1.1). Catalysed by aspartate aminotransferase: AOLE_04615, AOLE_15980.
  L-Aspartate => L-Alanine. L-Aspartate <=> L-Alanine + CO2 (R00397, EC 4.1.1.12). Catalysed by aspartate 4-decarboxylase: AOLE_05980.
  L-Glutamate => L-Glutamine. ATP + L-Glutamate + Ammonia <=> ADP + Orthophosphate + L-Glutamine (R00253, EC 6.3.1.2). Catalysed by glutamine synthetase: AOLE_05275.
  L-Glutamine => L-Glutamate. 2 L-Glutamate + NADP+ <=> L-Glutamine + 2-Oxoglutarate + NADPH + H+ (R00114, EC 1.4.1.13). Catalysed by glutamate synthase (NADPH) large chain: gltB (AOLE_01515); glutamate synthase (NADPH) small chain: gltD (AOLE_01520).
  Glycine <=> L-Serine. 5,10-Methylenetetrahydrofolate + Glycine + H2O <=> Tetrahydrofolate + L-Serine (R00945, EC 2.1.2.1). Catalysed by glycine hydroxymethyltransferase: glyA (AOLE_05490).
  L-Serine => Pyruvate. L-Serine <=> Pyruvate + Ammonia (R00220, EC 4.3.1.17, 4.3.1.19). Catalysed by L-serine dehydratase: AOLE_12065; threonine dehydratase: AOLE_03245, AOLE_08245.
  2-Oxoglutarate <=> L-Glutamate. L-Alanine + 2-Oxoglutarate <=> Pyruvate + L-Glutamate (R00258, EC 2.6.1.2). Catalysed by alanine-synthesizing transaminase: AOLE_11345.
  (S)-1-Pyrroline-5-carboxylate => L-Proline. L-Proline + NAD+ <=> (S)-1-Pyrroline-5-carboxylate + NADH + H+ (R01248, EC 1.5.1.2). Catalysed by pyrroline-5-carboxylate reductase: AOLE_13190, AOLE_16410.
  O-Phospho-L-serine => L-Cysteine. O-Phospho-L-serine + Hydrogen sulfide <=> L-Cysteine + Orthophosphate (R07274, EC 2.5.1.47). Catalysed by cysteine synthase: AOLE_18470.
  O-Acetyl-L-serine => S-Sulfo-L-cysteine. O-Acetyl-L-serine + Thiosulfate <=> S-Sulfo-L-cysteine + Acetate (R03132, EC 2.5.1.144). Catalysed by S-sulfo-L-cysteine synthase (O-acetyl-L-serine-dependent): cysM (AOLE_16580).
  L-Histidinol => L-Histidine. L-Histidinol + 2 NAD+ + H2O <=> L-Histidine + 2 NADH + 2 H+ (R01158, EC 1.1.1.23). Catalysed by histidinol dehydrogenase: hisD.
  L-Leucine <=> 4-Methyl-2-oxopentanoate. L-Leucine + 2-Oxoglutarate <=> 4-Methyl-2-oxopentanoate + L-Glutamate (R01090, EC 2.6.1.42). Catalysed by branched-chain amino acid aminotransferase: AOLE_02705.

Name of this pathway: Biosynthesis of amino acids - Acinetobacter oleivorans
KEGG pathway acd01230
Class: Pathway map

[Modules complete in this genome]
  Valine/isoleucine biosynthesis, pyruvate => valine / 2-oxobutanoate => isoleucine (M00019)
  Serine biosynthesis, glycerate-3P => serine (M00020)
  Cysteine biosynthesis, serine => cysteine (M00021)
  Shikimate pathway, phosphoenolpyruvate + erythrose-4P => chorismate (M00022)
  Tryptophan biosynthesis, chorismate => tryptophan (M00023)
  Phenylalanine biosynthesis, chorismate => phenylpyruvate => phenylalanine (M00024)
  Histidine biosynthesis, PRPP => histidine (M00026)
  Ornithine biosynthesis, glutamate => ornithine (M00028)
  Tyrosine biosynthesis, chorismate => arogenate => tyrosine (M00040)
  Citrate cycle, first carbon oxidation, oxaloacetate => 2-oxoglutarate (M00010)
  PRPP biosynthesis, ribose-5P => PRPP (M00005)
  Pentose phosphate pathway, non-oxidative phase, fructose-6P => ribose-5P (M00007)
  Proline biosynthesis, glutamate => proline (M00015)
  Lysine biosynthesis, succinyl-DAP pathway, aspartate => lysine (M00016)
  Threonine biosynthesis, aspartate => homoserine => threonine (M00018)
  Isoleucine biosynthesis, threonine => 2-oxobutanoate => isoleucine (M00570)
  Leucine biosynthesis, 2-oxoisovalerate => 2-oxoisocaproate (M00432)
  Arginine biosynthesis, ornithine => arginine (M00844)
